G2R14 (sirno/niche_expansion_data): Nucleotides and nucleic acids
Organism: an organism or community that the file does not name
6 reactions and 7 genes.
The model file names no subsystems; reactions are grouped by the subsystem or pathway that their identifiers have in BiGG, VMH, KEGG or MetaCyc, so a group may be only a fragment of its pathway.

1. 3  nucleotidase  3  AMP, EC 3.1.3.6
   H2O + 3'-AMP => Adenosine + Phosphate  (cytosol)
   Genes: SEED_fig_6666666_304744_peg_2982

2. 3  nucleotidase  3  UMP, EC 3.1.3.6
   H2O + 3'-UMP => Phosphate + Uridine  (cytosol)
   Genes: SEED_fig_6666666_304744_peg_2982

3. 3  nucleotidase  3  cMP, EC 3.1.3.6
   H2O + 3'-cmp => Cytidine + Phosphate  (cytosol)
   Genes: SEED_fig_6666666_304744_peg_2982

4. 3  nucleotidase  guanosine 3  phosphate, EC 3.1.3.6
   H2O + 3'-GMP => Guanosine + Phosphate  (cytosol)
   Genes: SEED_fig_6666666_304744_peg_2982

5. Phosphoribosylformylglycinamidine synthase, EC 6.3.5.3
   ATP + N2-Formyl-N1-(5-phospho-D-ribosyl)glycinamide + L-Glutamine + H2O => ADP + 2-(Formamido)-N1-(5-phospho-D-ribosyl)acetamidine + L-Glutamate + 2 H+ + Phosphate  (cytosol)
   Genes: SEED_fig_6666666_304744_peg_1995 and SEED_fig_6666666_304744_peg_3251 and SEED_fig_6666666_304744_peg_3252

6. Uricase, EC 1.7.3.3
   2 H2O + O2 + Urate => Allantoin + CO2 + Hydrogen peroxide  (cytosol)
   Genes: SEED_fig_6666666_304744_peg_3338 or (SEED_fig_6666666_304744_peg_1042 and SEED_fig_6666666_304744_peg_649)